Cardiolipin Biosynthesis CL(18:1(9Z)/16:0/16:1(9Z)/18:0) (SMP0214071)

Organism: Homo sapiens
Category: Metabolic

Description:
Cardiolipin (CL) is an important component of the inner mitochondrial membrane where it constitutes about 20% of the total lipid composition. It is essential for the optimal function of numerous enzymes that are involved in mitochondrial energy metabolism (Wikipedia). Cardiolipin biosynthesis occurs mainly in the mitochondria, but there also exists an alternative synthesis route for CDP-diacylglycerol that takes place in the endoplasmic reticulum. This second route may supplement this pathway. All membrane-localized enzymes are coloured dark green in the image. First, dihydroxyacetone phosphate (or glycerone phosphate) from glycolysis is used by the cytosolic enzyme glycerol-3-phosphate dehydrogenase [NAD(+)] to synthesize sn-glycerol 3-phosphate. Second, the mitochondrial outer membrane enzyme glycerol-3-phosphate acyltransferase esterifies an acyl-group to the sn-1 position of sn-glycerol 3-phosphate to form 1-acyl-sn-glycerol 3-phosphate (lysophosphatidic acid or LPA). Third, the enzyme 1-acyl-sn-glycerol-3-phosphate acyltransferase converts LPA into phosphatidic acid (PA or 1,2-diacyl-sn-glycerol 3-phosphate) by esterifying an acyl-group to the sn-2 position of the glycerol backbone. PA is then transferred to the inner mitochondrial membrane to continue cardiolipin synthesis. Fourth, magnesium-dependent phosphatidate cytidylyltransferase catalyzes the conversion of PA into CDP-diacylglycerol. Fifth, CDP-diacylglycerol--glycerol-3-phosphate 3-phosphatidyltransferase synthesizes phosphatidylglycerophosphate (PGP). Sixth, phosphatidylglycerophosphatase and protein-tyrosine phosphatase dephosphorylates PGP to form phosphatidylglycerol (PG). Last, cardiolipin synthase catalyzes the synthesis of cardiolipin by transferring a phosphatidyl group from a second CDP-diacylglycerol to PG. It requires a divalent metal cation cofactor.

Reactions among these elements:
1. Cytidine triphosphate + PA(18:1(9Z)/16:0) => Pyrophosphate + CDP-DG(18:1(9Z)/16:0); enzyme: Phosphatidate cytidylyltransferase 2 (CDS2)
2. Dihydroxyacetone phosphate + NADH => Glycerol 3-phosphate + NAD; enzyme: Glycerol-3-phosphate dehydrogenase [NAD(+)], cytoplasmic (GPD1)
3. CDP-DG(18:1(9Z)/16:0) + Glycerol 3-phosphate => PGP(18:1(9Z)/16:0) + Cytidine monophosphate; enzyme: CDP-diacylglycerol--glycerol-3-phosphate 3-phosphatidyltransferase, mitochondrial (PGS1)
4. Oleoyl-CoA + Glycerol 3-phosphate => Coenzyme A + LysoPA(18:1(9Z)/0:0); enzyme: Glycerol-3-phosphate acyltransferase (GPAM), glycerol-3-phosphate acyltransferase

Proteins:
Glycerol-3-phosphate dehydrogenase [NAD(+)], cytoplasmic (GPD1, P21695); 1-Acyl-sn-glycerol-3-phosphate acyltransferase epsilon (AGPAT5, Q9NUQ2); Phosphatidate cytidylyltransferase 2 (CDS2, O95674); CDP-diacylglycerol--glycerol-3-phosphate 3-phosphatidyltransferase, mitochondrial (PGS1, Q32NB8); Phosphatidylglycerophosphatase and protein-tyrosine phosphatase 1 (PTPMT1, Q8WUK0); Cardiolipin synthase (CRLS1, Q9UJA2); Glycerol-3-phosphate acyltransferase

Genes in the diagram:
GPAM

Metabolites:
CDP-DG(16:1(9Z)/18:0); CDP-DG(18:1(9Z)/16:0); Coenzyme A; Cytidine monophosphate; Cytidine triphosphate; Dihydroxyacetone phosphate; Glycerol 3-phosphate; Hydrogen Ion; LysoPA(18:1(9Z)/0:0); NAD; NADH; Oleoyl-CoA; PA(18:1(9Z)/16:0); PG(16:0/16:0); PGP(18:1(9Z)/16:0); Phosphate; Pyrophosphate; Water

References:
PMID 16678169, PMID 21173190, PMID 22409430, PMID 18238778, PMID 24549054, PMID 7772607, PMID 14702039, PMID 17974005